One subsystem of GCA_000011065.1 (dienerlab/2026_strain_course), a genome-scale metabolic model of an organism or community that the file does not name: 3 reactions and 5 genes.

- Glucose-1-phosphate + TTP ⇌ PPi + dTDPglucose in the cytosol. dTTP:alpha-D-glucose-1-phosphate thymidylyltransferase (EC 2.7.7.24), encoded by AE015928_1_2070 or AE015928_1_471. KEGG R02328; MetaNetX MNXR99846.
- dTDPglucose → H2O + dTDP-4-oxo-6-deoxy-D-glucose in the cytosol. dTDPglucose 4,6-hydro-lyase (EC 4.2.1.46), encoded by AE015928_1_2069 or AE015928_1_474. KEGG R06513; MetaNetX MNXR104761.
- dTDP-4-oxo-6-deoxy-D-glucose ⇌ dTDP-4-oxo-L-rhamnose in the cytosol. dTDP-4-dehydro-6-deoxy-D-glucose 3,5-epimerase (EC 5.1.3.13), encoded by AE015928_1_1374. KEGG R06514; MetaNetX MNXR104759.

Subsystem: dTDP-L-daunosamine biosynthesis